Model Exported from COBRA Toolbox (emilpaulitz/PCM): porphyrin and chlorophyll metabolism
Organism: an organism or community that the file does not name
60 reactions and 27 genes.

1. coproporphyrinogen III oxidase d0 (CPPGO_h), EC 1.3.3.3
   O2, oxygen + 2 H+, proton + Coproporphyrinogen_III + 0.639149 prot_G00392 => 2 H2O, water + Protoporphyrinogen_IX + 2 CO2, carbon dioxide  (chloroplast)
   Genes: ATKyr_1_1G12390

2. Mg-protoporphyrin IX magnesio-lyase d0 (MgPPL_h_EXP_1), EC 6.6.1.1
   H2O, water + Adenosine 5-triphosphate + Magnesium_cation + Protoporphyrin + 643.889 prot_G00342 + 357.426 prot_G01033 + 1191.04 prot_G01311 => Adenosine 5-diphosphate + Orthophosphate + 3 H+, proton + Magnesium_protoporphyrin  (chloroplast)
   Genes: ATKyr_1_1G17350 and ATKyr_1_4G25920 and ATKyr_1_5G21410

3. Mg-protoporphyrin_IX_magnesio-lyase_d0 (reversible) (MgPPL_h_REV_EXP_1), EC 6.6.1.1
   Adenosine 5-diphosphate + Orthophosphate + 3 H+, proton + Magnesium_protoporphyrin + 643.889 prot_G00342 + 357.426 prot_G01033 + 1191.04 prot_G01311 => H2O, water + Adenosine 5-triphosphate + Magnesium_cation + Protoporphyrin  (chloroplast)
   Genes: ATKyr_1_1G17350 and ATKyr_1_4G25920 and ATKyr_1_5G21410

4. Mg-protoporphyrin IX magnesio-lyase d0 (MgPPL_h_EXP_2), EC 6.6.1.1
   H2O, water + Adenosine 5-triphosphate + Magnesium_cation + Protoporphyrin + 64.3889 prot_G00342 + 119.104 prot_G01311 + 35.6454 prot_G01453 => Adenosine 5-diphosphate + Orthophosphate + 3 H+, proton + Magnesium_protoporphyrin  (chloroplast)
   Genes: ATKyr_1_1G17350 and ATKyr_1_5G21410 and ATKyr_1_5G45200

5. Mg-protoporphyrin_IX_magnesio-lyase_d0 (reversible) (MgPPL_h_REV_EXP_2), EC 6.6.1.1
   Adenosine 5-diphosphate + Orthophosphate + 3 H+, proton + Magnesium_protoporphyrin + 643.889 prot_G00342 + 1191.04 prot_G01311 + 356.454 prot_G01453 => H2O, water + Adenosine 5-triphosphate + Magnesium_cation + Protoporphyrin  (chloroplast)
   Genes: ATKyr_1_1G17350 and ATKyr_1_5G21410 and ATKyr_1_5G45200

6. Fe(II):oxygen oxidoreductase; (reversible) (R00078_REV_EXP_1), EC 1.16.3.1
   2 H2O, water + 4 Fe3+ + 0.364046 prot_Q9S756 => O2, oxygen + 4 H+, proton + 4 Fe2+  (chloroplast)
   Genes: At2g40300

7. magnesium-protoporphyrin IX monomethyl ester (oxidative) cyclase (MgPPOR_h1), EC 1.14.13.81
   NADPH + O2, oxygen + H+, proton + Magnesium protoporphyrin monomethyl ester + 1.24699 prot_G00744 => H2O, water + NADP+ + 13(1)-Hydroxy-magnesium-protoporphyrin IX 13-monomethyl ester  (chloroplast)
   Genes: ATKyr_1_3G51990

8. Fe(II):oxygen oxidoreductase; (reversible) (R00078_REV_EXP_2), EC 1.16.3.1
   2 H2O, water + 4 Fe3+ + 0.355882 prot_Q9SRL5 => O2, oxygen + 4 H+, proton + 4 Fe2+  (chloroplast)
   Genes: At3g11050

9. magnesium-protoporphyrin IX monomethyl ester (oxidative) cyclase (MgPPOR_h2), EC 1.14.13.81
   NADPH + O2, oxygen + H+, proton + 13(1)-Hydroxy-magnesium-protoporphyrin IX 13-monomethyl ester + 1.24699 prot_G00744 => 2 H2O, water + NADP+ + 13(1)-Oxo-magnesium-protoporphyrin IX 13-monomethyl ester  (chloroplast)
   Genes: ATKyr_1_3G51990

10. Fe(II):oxygen oxidoreductase; (reversible) (R00078_REV_EXP_3), EC 1.16.3.1
   2 H2O, water + 4 Fe3+ + 0.361638 prot_Q9LYN2 => O2, oxygen + 4 H+, proton + 4 Fe2+  (chloroplast)
   Genes: At3g56090

11. magnesium-protoporphyrin IX monomethyl ester (oxidative) cyclase (MgPPOR_h3), EC 1.14.13.81
   NADPH + O2, oxygen + 13(1)-Oxo-magnesium-protoporphyrin IX 13-monomethyl ester + 1.24699 prot_G00744 => 2 H2O, water + NADP+ + Divinylprotochlorophyllide  (chloroplast)
   Genes: ATKyr_1_3G51990

12. Fe(II):oxygen oxidoreductase; (reversible) (R00078_REV_EXP_4), EC 1.16.3.1
   2 H2O, water + 4 Fe3+ + 0.353373 prot_Q39101 => O2, oxygen + 4 H+, proton + 4 Fe2+  (chloroplast)
   Genes: At5g01600

13. Fe(II):oxygen oxidoreductase; (R00078_EXP_1), EC 1.16.3.1
   O2, oxygen + 4 H+, proton + 4 Fe2+ + 2.0623 prot_Q9S756 => 2 H2O, water + 4 Fe3+  (chloroplast)
   Genes: At2g40300

14. uroporphyrinogen I synthetase d0 (UBIS_h), EC 2.5.1.61
   H2O, water + 4 Porphobilinogen + 37.9278 prot_G01528 => Hydroxymethylbilane + 4 Ammonia  (chloroplast)
   Genes: ATKyr_1_5G16970

15. URO-synthase_d0 (UROS_h), EC 4.2.1.75
   Hydroxymethylbilane + 0.00887047 prot_G00567 => H2O, water + Uroporphyrinogen_III  (chloroplast)
   Genes: ATKyr_1_2G27270

16. URO-synthase_d0 (reversible) (UROS_h_REV), EC 4.2.1.75
   H2O, water + Uroporphyrinogen_III + 0.00887047 prot_G00567 => Hydroxymethylbilane  (chloroplast)
   Genes: ATKyr_1_2G27270

17. uroporphyrinogen III decarboxylase d0 (UPPD_h_EXP_1), EC 4.1.1.37
   4 H+, proton + Uroporphyrinogen_III + 31.9444 prot_G00514 => Coproporphyrinogen_III + 4 CO2, carbon dioxide  (chloroplast)
   Genes: ATKyr_1_2G40930

18. uroporphyrinogen III decarboxylase d0 (UPPD_h_EXP_2), EC 4.1.1.37
   4 H+, proton + Uroporphyrinogen_III + 33.8906 prot_G00891 => Coproporphyrinogen_III + 4 CO2, carbon dioxide  (chloroplast)
   Genes: ATKyr_1_3G24050

19. Fe(II):oxygen oxidoreductase; (R00078_EXP_2), EC 1.16.3.1
   O2, oxygen + 4 H+, proton + 4 Fe2+ + 2.01606 prot_Q9SRL5 => 2 H2O, water + 4 Fe3+  (chloroplast)
   Genes: At3g11050

20. Fe(II):oxygen oxidoreductase; (R00078_EXP_3), EC 1.16.3.1
   O2, oxygen + 4 H+, proton + 4 Fe2+ + 2.04866 prot_Q9LYN2 => 2 H2O, water + 4 Fe3+  (chloroplast)
   Genes: At3g56090

21. Fe(II):oxygen oxidoreductase; (R00078_EXP_4), EC 1.16.3.1
   O2, oxygen + 4 H+, proton + 4 Fe2+ + 2.00185 prot_Q39101 => 2 H2O, water + 4 Fe3+  (chloroplast)
   Genes: At5g01600

22. protoporphyrinogen-IX:oxygen oxidoreductase (R03222), EC 1.3.3.4
   3 O2, oxygen + Protoporphyrinogen_IX + 2.22292 prot_G01128 => 3 Hydrogen peroxide + Protoporphyrin  (chloroplast)
   Genes: ATKyr_1_4G12060

23. protoheme ferro-lyase (protoporphyrin-forming) (R00310_EXP_1), EC 4.98.1.1
   Protoporphyrin + Fe2+ + 183.091 prot_O04921 => Heme + 2 H+, proton  (chloroplast)
   Genes: At2g30390

24. protoheme ferro-lyase (protoporphyrin-forming) (reversible) (R00310_REV_EXP_1), EC 4.98.1.1
   Heme + 2 H+, proton + 0.0271164 prot_O04921 => Protoporphyrin + Fe2+  (chloroplast)
   Genes: At2g30390

25. protoheme ferro-lyase (protoporphyrin-forming) (R00310_EXP_2), EC 4.98.1.1
   Protoporphyrin + Fe2+ + 40.071 prot_P42043 => Heme + 2 H+, proton  (chloroplast)
   Genes: At5g26030

26. protoheme ferro-lyase (protoporphyrin-forming) (reversible) (R00310_REV_EXP_2), EC 4.98.1.1
   Heme + 2 H+, proton + 0.02492 prot_P42043 => Protoporphyrin + Fe2+  (chloroplast)
   Genes: At5g26030

27. chlorophyllide_b_reductase_d0 (reversible) (ChlPLbR_h3_REV), EC 1.1.1.294
   NADH + H+, proton + Chlorophyllide_b + 0.00184624 prot_G01309 => 7(1)-Hydroxychlorophyllide_a + NAD+  (chloroplast)
   Genes: ATKyr_1_5G13660

28. chlorophyllide b reductase d0 (ChlPLbR_h3), EC 1.1.1.294
   7(1)-Hydroxychlorophyllide_a + NAD+ + 193.752 prot_G01309 => NADH + H+, proton + Chlorophyllide_b  (chloroplast)
   Genes: ATKyr_1_5G13660

29. chlorophyllide_b_reductase_d0 (reversible) (ChlPLbR_h4_REV), EC 1.1.1.294
   NADPH + H+, proton + Chlorophyllide_b + 232.397 prot_G01309 => NADP+ + 7(1)-Hydroxychlorophyllide_a  (chloroplast)
   Genes: ATKyr_1_5G13660

30. chlorophyllide b reductase d0 (ChlPLbR_h4), EC 1.1.1.294
   NADP+ + 7(1)-Hydroxychlorophyllide_a + 154.239 prot_G01309 => NADPH + H+, proton + Chlorophyllide_b  (chloroplast)
   Genes: ATKyr_1_5G13660

31. chlorophyll synthase (ChlS_h1), EC 2.5.1.62
   H+, proton + Chlorophyllide a + [PR010401] Phytyl_diphosphate + 0.00490092 prot_G00836 => Diphosphate, Pyrophosphate + [PR010401] Chlorophyll_a  (chloroplast)
   Genes: ATKyr_1_3G47040

32. chlorophyll synthase (reversible) (ChlS_h1_REV), EC 2.5.1.62
   Diphosphate, Pyrophosphate + [PR010401] Chlorophyll_a + 0.00490092 prot_G00836 => H+, proton + Chlorophyllide a + [PR010401] Phytyl_diphosphate  (chloroplast)
   Genes: ATKyr_1_3G47040

33. chlorophyll synthase (ChlS_h2), EC 2.5.1.62
   2 H+, proton + [PR010401] Phytyl_diphosphate + Chlorophyllide_b + 0.00490092 prot_G00836 => Diphosphate, Pyrophosphate + [PR010401] Chlorophyll_b  (chloroplast)
   Genes: ATKyr_1_3G47040

34. chlorophyll synthase (reversible) (ChlS_h2_REV), EC 2.5.1.62
   Diphosphate, Pyrophosphate + [PR010401] Chlorophyll_b + 0.00490092 prot_G00836 => 2 H+, proton + [PR010401] Phytyl_diphosphate + Chlorophyllide_b  (chloroplast)
   Genes: ATKyr_1_3G47040

35. Chlorophyllide-a:NADP+ 7,8-oxidoreductase (reversible) (R03845_REV_EXP_1), EC 1.3.1.33
   NADPH + H+, proton + Protochlorophyllide + 60.8468 prot_G00955 => NADP+ + Chlorophyllide a  (chloroplast)
   Genes: ATKyr_1_4G34700

36. Chlorophyllide-a:NADP+ 7,8-oxidoreductase (R03845_EXP_1), EC 1.3.1.33
   NADP+ + Chlorophyllide a + 173.099 prot_G00955 => NADPH + H+, proton + Protochlorophyllide  (chloroplast)
   Genes: ATKyr_1_4G34700

37. Chlorophyllide-a:NADP+ 7,8-oxidoreductase (reversible) (R03845_REV_EXP_2), EC 1.3.1.33
   NADPH + H+, proton + Protochlorophyllide + 61.5135 prot_G01524 => NADP+ + Chlorophyllide a  (chloroplast)
   Genes: ATKyr_1_5G53080

38. Chlorophyllide-a:NADP+ 7,8-oxidoreductase (R03845_EXP_2), EC 1.3.1.33
   NADP+ + Chlorophyllide a + 174.995 prot_G01524 => NADPH + H+, proton + Protochlorophyllide  (chloroplast)
   Genes: ATKyr_1_5G53080

39. L-glutamate-semialdehyde: NADP+ oxidoreductase(L-glutamyl-tRNA(Glu)-forming) (R04109), EC 1.2.1.70
   NADPH + H+, proton + L-Glutamyl-tRNA(Glu) + 0.446876 prot_standard => NADP+ + S-4-Amino-5-oxopentanoate + tRNA(Glu)  (chloroplast)

40. (S)-4-Amino-5-oxopentanoate 4,5-aminomutase (R02272_EXP_1), EC 5.4.3.8
   S-4-Amino-5-oxopentanoate + 12.1743 prot_G00684 => 5-Aminolevulinate  (chloroplast)
   Genes: ATKyr_1_3G44090

41. porphobilinogen synthase (PPBS_h), EC 4.2.1.24
   2 5-Aminolevulinate + 0.671394 prot_G00078 => 2 H2O, water + H+, proton + Porphobilinogen  (chloroplast)
   Genes: ATKyr_1_1G62360

42. chlorophyllide-a:NADP+ oxidoreductase (reversible) (R06272_REV), EC 1.3.1.75
   NADP+ + H+, proton + Chlorophyllide a + 3.00781 prot_G01295 => NADPH + Divinyl chlorophyllide a  (chloroplast)
   Genes: ATKyr_1_5G26290

43. chlorophyllide-a:NADP+ oxidoreductase (R06272), EC 1.3.1.75
   NADPH + Divinyl chlorophyllide a + 1.95861 prot_G01295 => NADP+ + H+, proton + Chlorophyllide a  (chloroplast)
   Genes: ATKyr_1_5G26290

44. chlorophyllide-a:NADP+ 7,8-oxidoreductase (reversible) (R06286_REV_EXP_1), EC 1.3.1.33
   NADPH + 3 H+, proton + Divinylprotochlorophyllide + 173.099 prot_G00955 => NADP+ + Divinyl chlorophyllide a  (chloroplast)
   Genes: ATKyr_1_4G34700

45. chlorophyllide-a:NADP+ 7,8-oxidoreductase (R06286_EXP_1), EC 1.3.1.33
   NADP+ + Divinyl chlorophyllide a + 173.099 prot_G00955 => NADPH + 3 H+, proton + Divinylprotochlorophyllide  (chloroplast)
   Genes: ATKyr_1_4G34700

46. chlorophyllide-a:NADP+ 7,8-oxidoreductase (reversible) (R06286_REV_EXP_2), EC 1.3.1.33
   NADPH + 3 H+, proton + Divinylprotochlorophyllide + 174.995 prot_G01524 => NADP+ + Divinyl chlorophyllide a  (chloroplast)
   Genes: ATKyr_1_5G53080

47. chlorophyllide-a:NADP+ 7,8-oxidoreductase (R06286_EXP_2), EC 1.3.1.33
   NADP+ + Divinyl chlorophyllide a + 174.995 prot_G01524 => NADPH + 3 H+, proton + Divinylprotochlorophyllide  (chloroplast)
   Genes: ATKyr_1_5G53080

48. chlorophyllide-a:NADP+ oxidoreductase (R06896), EC 1.3.1.75
   NADPH + H+, proton + Divinylprotochlorophyllide + 1.95861 prot_G01295 => NADP+ + Protochlorophyllide  (chloroplast)
   Genes: ATKyr_1_5G26290

49. chlorophyllide-a,NADPH:oxygen 7(1)-oxidoreductase (hydroxylating) (R08203), EC 1.14.13.122
   NADPH + O2, oxygen + H+, proton + Chlorophyllide a + 1.51618 prot_G00094 => H2O, water + NADP+ + 7(1)-Hydroxychlorophyllide_a  (chloroplast)
   Genes: ATKyr_1_1G42700

50. 7(1)-hydroxychlorophyllide-a,NADPH:oxygen 7(1)-oxidoreductase (R08204), EC 1.14.13.122
   NADPH + O2, oxygen + H+, proton + 7(1)-Hydroxychlorophyllide_a + 1.51618 prot_G00094 => 2 H2O, water + NADP+ + Chlorophyllide_b  (chloroplast)
   Genes: ATKyr_1_1G42700

51. chlorophyllide-a oxygenase (R10080), EC 1.14.13.122
   2 NADPH + 2 O2, oxygen + 2 H+, proton + Chlorophyllide a + 1.51618 prot_G00094 => 3 H2O, water + 2 NADP+ + Chlorophyllide_b  (chloroplast)
   Genes: ATKyr_1_1G42700

52. (S)-4-Amino-5-oxopentanoate 4,5-aminomutase (R02272_EXP_2), EC 5.4.3.8
   S-4-Amino-5-oxopentanoate + 12.217 prot_G01228 => 5-Aminolevulinate  (chloroplast)
   Genes: ATKyr_1_5G62140

53. L-glutamate-semialdehyde: NADP+ oxidoreductase(L-glutamyl-tRNA(Glu)-forming) (reversible) (R04109_REV), EC 1.2.1.70
   NADP+ + S-4-Amino-5-oxopentanoate + 0.446876 prot_standard + tRNA(Glu) => NADPH + H+, proton + L-Glutamyl-tRNA(Glu)  (chloroplast)

54. glutamate-tRNA synthetase (GtRNAS_h), EC 6.1.1.17
   Adenosine 5-triphosphate + Glutamate + 0.446876 prot_standard + tRNA(Glu) => Adenosine 5-monophosphate + Diphosphate, Pyrophosphate + L-Glutamyl-tRNA(Glu)  (chloroplast)

55. chlorophyllide_b_reductase_d0 (reversible) (ChlPLbR_h1_REV), EC 1.1.1.294
   NADH + [PR010401] Chlorophyll_b + 0.00184624 prot_G01309 => 7(1)-Hydroxychlorophyll_a + NAD+  (chloroplast)
   Genes: ATKyr_1_5G13660

56. chlorophyllide b reductase d0 (ChlPLbR_h1), EC 1.1.1.294
   7(1)-Hydroxychlorophyll_a + NAD+ + 193.752 prot_G01309 => NADH + [PR010401] Chlorophyll_b  (chloroplast)
   Genes: ATKyr_1_5G13660

57. chlorophyllide_b_reductase_d0 (reversible) (ChlPLbR_h2_REV), EC 1.1.1.294
   NADPH + [PR010401] Chlorophyll_b + 232.397 prot_G01309 => NADP+ + 7(1)-Hydroxychlorophyll_a  (chloroplast)
   Genes: ATKyr_1_5G13660

58. chlorophyllide b reductase d0 (ChlPLbR_h2), EC 1.1.1.294
   NADP+ + 7(1)-Hydroxychlorophyll_a + 154.239 prot_G01309 => NADPH + [PR010401] Chlorophyll_b  (chloroplast)
   Genes: ATKyr_1_5G13660

59. S-adenosyl-L-methionine:magnesium-protoporphyrin-IX O-methyltransferase (R04237), EC 2.1.1.11
   Magnesium_protoporphyrin + S-Adenosylmethionine + 55.8611 prot_G01004 => Magnesium protoporphyrin monomethyl ester + Adenosylhomocysteine  (chloroplast)
   Genes: ATKyr_1_4G32390

60. S-adenosyl-L-methionine:magnesium-protoporphyrin-IX O-methyltransferase (reversible) (R04237_REV), EC 2.1.1.11
   Magnesium protoporphyrin monomethyl ester + Adenosylhomocysteine + 55.8611 prot_G01004 => Magnesium_protoporphyrin + S-Adenosylmethionine  (chloroplast)
   Genes: ATKyr_1_4G32390